SRR9206360.asm1 (Gibbons-Lab/2021_microbiome_course_data): Nucleotide Salvage Pathway
Organism: an organism or community that the file does not name
118 reactions and 58 genes.
The model file names no subsystems; reactions are grouped by the subsystem or pathway that their identifiers have in BiGG, VMH, KEGG or MetaCyc, so a group may be only a fragment of its pathway.

1. 3'-nucleotidase (CMP) (periplasm) (3NTD4pp), EC 3.1.3.6
   3 CMP + H2O → Cytidine + Phosphate  (periplasm)
   Genes: k141_29_123
   Rhea 27894, 27895; KEGG R02370; MetaNetX MNXR94934

2. 3'-nucleotidase (AMP) (periplasm) (3NTD7pp), EC 3.1.3.6
   3 AMP + H2O → Adenosine + Phosphate  (periplasm)
   Genes: k141_29_123
   Rhea 27898, 27899; KEGG R01562; MetaNetX MNXR94935

3. Adenylate kinase (ADK1), EC 2.7.4.3
   AMP + ATP ⇌ 2 ADP  (cytosol)
   Genes: k141_49_58
   Rhea 12973, 12974; KEGG R00127; MetaNetX MNXR95450

4. Adentylate kinase (GTP) (ADK3), EC 2.7.4.10, 2.7.4.4
   AMP + GTP ⇌ ADP + GDP  (cytosol)
   Genes: k141_49_58
   Rhea 29863, 29864; MetaNetX MNXR95452

5. Adenylate cyclase (ADNCYC), EC 4.6.1.1
   ATP → CAMP + Diphosphate  (cytosol)
   Rhea 15389, 15390; KEGG R00089; MetaNetX MNXR95444

6. 3',5'-cyclic-nucleotide phosphodiesterase (PDE1), EC 3.1.4.17, 3.1.4.53
   CAMP + H2O → AMP + H+  (cytosol)
   Genes: k141_64_71
   Rhea 25277, 25278; KEGG R00191; MetaNetX MNXR95886

7. ADPribose diphosphatase (ADPRDP), EC 3.6.1.13
   ADPribose + H2O → AMP + 2 H+ + Alpha-D-Ribose 5-phosphate  (cytosol)
   Genes: k141_14_255
   MetaNetX MNXR95480

8. AMP nucleosidase (AMPN), EC 3.2.2.4
   AMP + H2O → Adenine + Alpha-D-Ribose 5-phosphate  (cytosol)
   Genes: k141_80_11
   MetaNetX MNXR95827

9. Adenine phosphoribosyltransferase (ADPT), EC 2.4.2.7, 2.4.2.8
   Adenine + 5-Phospho-alpha-D-ribose 1-diphosphate → AMP + Diphosphate  (cytosol)
   Genes: k141_23_87 or k141_49_59 or k141_50_376 or k141_82_186
   Rhea 16609, 16610; KEGG R00190; MetaNetX MNXR95482

10. Purine-nucleoside phosphorylase (Adenosine) (PUNP1), EC 2.4.2.1
   Adenosine + Phosphate ⇌ Adenine + Alpha-D-Ribose 1-phosphate  (cytosol)
   Genes: k141_26_14 or k141_71_74
   Rhea 27642, 27643; KEGG R01561; MetaNetX MNXR103343

11. Purine-nucleoside phosphorylase (Deoxyadenosine) (PUNP2), EC 2.4.2.1
   Deoxyadenosine + Phosphate ⇌ 2-Deoxy-D-ribose 1-phosphate + Adenine  (cytosol)
   Genes: k141_26_14 or k141_71_74
   Rhea 27742, 27743; KEGG R02557; MetaNetX MNXR103344

12. Deoxyuridine phosphorylase (DURIPP), EC 2.4.2.1, 2.4.2.2, 2.4.2.3, 2.4.2.4
   Deoxyuridine + Phosphate ⇌ 2-Deoxy-D-ribose 1-phosphate + Uracil  (cytosol)
   Genes: k141_26_14 or k141_71_74
   Rhea 22824, 22825; KEGG R02484; MetaNetX MNXR97818

13. Purine-nucleoside phosphorylase (Deoxyguanosine) (PUNP4), EC 2.4.2.1, 2.4.2.4
   Deoxyguanosine + Phosphate ⇌ 2-Deoxy-D-ribose 1-phosphate + Guanine  (cytosol)
   Genes: k141_26_14 or k141_71_74
   Rhea 27738, 27739; KEGG R01969; MetaNetX MNXR103346

14. Purine-nucleoside phosphorylase (Deoxyinosine) (PUNP6), EC 2.4.2.1, 2.4.2.4
   Deoxyinosine + Phosphate ⇌ 2-Deoxy-D-ribose 1-phosphate + Hypoxanthine  (cytosol)
   Genes: k141_26_14 or k141_71_74
   Rhea 27750, 27751; KEGG R02748; MetaNetX MNXR103348

15. Thymidine phosphorylase (TMDPP), EC 2.4.2.2, 2.4.2.4
   Phosphate + Thymidine ⇌ 2-Deoxy-D-ribose 1-phosphate + Thymine  (cytosol)
   Genes: k141_71_74
   Rhea 16037, 16038; KEGG R01570; MetaNetX MNXR104887

16. Hypoxanthine phosphoribosyltransferase (Hypoxanthine) (HXPRT), EC 2.4.2.8
   Hypoxanthine + 5-Phospho-alpha-D-ribose 1-diphosphate → IMP + Diphosphate  (cytosol)
   Genes: k141_49_59
   Rhea 17973, 17974; KEGG R01132; MetaNetX MNXR100752

17. 5'-nucleotidase (IMP) (NTD11), EC 3.1.3.5, 3.1.3.99
   H2O + IMP → Inosine + Phosphate  (cytosol)
   Genes: k141_29_123
   Rhea 27718, 27719; KEGG R01126; MetaNetX MNXR102030

18. Purine-nucleoside phosphorylase (Inosine) (PUNP5), EC 2.4.2.1, 2.4.2.15
   Inosine + Phosphate ⇌ Hypoxanthine + Alpha-D-Ribose 1-phosphate  (cytosol)
   Genes: k141_26_14 or k141_71_74
   Rhea 27646, 27647; KEGG R01863; MetaNetX MNXR103347

19. Purine-nucleoside phosphorylase (Guanosine) (PUNP3), EC 2.4.2.1, 2.4.2.15
   Guanosine + Phosphate ⇌ Guanine + Alpha-D-Ribose 1-phosphate  (cytosol)
   Genes: k141_26_14 or k141_71_74
   Rhea 13233, 13234; KEGG R02147; MetaNetX MNXR103345

20. Guanine deaminase (GUAD), EC 3.5.4.3
   Guanine + H2O + H+ → Ammonium + Xanthine  (cytosol)
   Genes: k141_22_38
   Rhea 14665, 14666; KEGG R01676; MetaNetX MNXR100464

21. Purine-nucleoside phosphorylase (Xanthosine) (PUNP7), EC 2.4.2.-, 2.4.2.1
   Phosphate + Xanthosine ⇌ Alpha-D-Ribose 1-phosphate + Xanthine  (cytosol)
   Genes: k141_71_74
   Rhea 27638, 27639; KEGG R02297; MetaNetX MNXR103349

22. Xanthine phosphoribosyltransferase (XPPT), EC 2.4.2.22, 2.4.2.8
   5-Phospho-alpha-D-ribose 1-diphosphate + Xanthine → Diphosphate + Xanthosine 5'-phosphate  (cytosol)
   Genes: k141_23_87 or k141_49_59
   Rhea 10800, 10801; KEGG R02142; MetaNetX MNXR105243

23. 5'-nucleotidase (XMP) (NTD10), EC 3.1.3.5
   H2O + Xanthosine 5'-phosphate → Phosphate + Xanthosine  (cytosol)
   Genes: k141_29_123 or k141_62_33
   Rhea 28530, 28531; KEGG R02719; MetaNetX MNXR102029

24. Guanine phosphoribosyltransferase (GUAPRT), EC 2.4.2.22, 2.4.2.7, 2.4.2.8
   Guanine + 5-Phospho-alpha-D-ribose 1-diphosphate → GMP + Diphosphate  (cytosol)
   Genes: k141_49_59 or k141_50_376 or k141_82_186
   Rhea 25424, 25425; KEGG R01229; MetaNetX MNXR100409

25. Guanylate kinase (GMP:ATP) (GK1), EC 2.7.4.8
   ATP + GMP ⇌ ADP + GDP  (cytosol)
   Genes: k141_24_12
   Rhea 20780, 20781; KEGG R00332; MetaNetX MNXR100144

26. 5'-nucleotidase (GMP) (NTD9), EC 3.1.3.5
   GMP + H2O → Guanosine + Phosphate  (cytosol)
   Genes: k141_29_123 or k141_62_33
   Rhea 27714, 27715; KEGG R01227; MetaNetX MNXR100381

27. Dihydrouracil dehydrogenase (NAD) (DURADx), EC 1.3.1.1
   5,6-dihydrouracil + NAD+ ⇌ H+ + NADH + Uracil  (cytosol)
   Genes: k141_77_15
   Rhea 20189, 20190; KEGG R00977; MetaNetX MNXR97816

28. Uracil phosphoribosyltransferase (UPPRT), EC 2.4.2.9
   5-Phospho-alpha-D-ribose 1-diphosphate + Uracil → Diphosphate + UMP  (cytosol)
   Genes: k141_14_324
   Rhea 13017, 13018; KEGG R00966; MetaNetX MNXR105142

29. 5'-nucleotidase (UMP) (NTD2), EC 3.1.3.5
   H2O + UMP → Phosphate + Uridine  (cytosol)
   Genes: k141_29_123 or k141_62_33
   Rhea 29359, 29360; KEGG R00963; MetaNetX MNXR102032

30. Uridine kinase  ATPUridine (URIK1), EC 2.7.1.213, 2.7.1.48
   ATP + Uridine → ADP + H+ + UMP  (cytosol)
   Genes: k141_62_62 or k141_79_10
   Rhea 16825, 16826; KEGG R00964; MetaNetX MNXR105162

31. UMP kinase (UMPK), EC 2.7.4.14, 2.7.4.22, 2.7.4.4
   ATP + UMP ⇌ ADP + UDP  (cytosol)
   Genes: k141_24_126 or k141_77_17 or k141_83_97 or (k141_24_126 and k141_83_97)
   Rhea 24400, 24401; KEGG R00158; MetaNetX MNXR105118

32. Uridine kinase (GTP:Uridine) (URIK2), EC 2.7.1.48
   GTP + Uridine → GDP + H+ + UMP  (cytosol)
   Genes: k141_62_62 or k141_79_10
   Rhea 27650, 27651; KEGG R00968; MetaNetX MNXR105163

33. Ap4A synthetase (AP4AS), EC 2.7.7
   2 ATP + H+ → P1,P4-Bis(5'-adenosyl) tetraphosphate + Diphosphate  (cytosol)
   Genes: k141_75_167 or k141_83_284
   Rhea 34935, 34936; MetaNetX MNXR95858

34. Ap4A hydrolase (AP4AH), EC 3.6.1.41
   P1,P4-Bis(5'-adenosyl) tetraphosphate + H2O → 2 ADP + 2 H+  (cytosol)
   Rhea 24252, 24253; KEGG R00125; MetaNetX MNXR95856

35. ATP amine hydrolysis (spontaneous) (ATPHs), EC 3.5.4.17, 3.5.4.18
   ATP + H2O + H+ → ITP + Ammonium  (cytosol)
   Genes: none (spontaneous)
   Rhea 13037, 13038; KEGG R00088; MetaNetX MNXR96130

36. Adentylate kinase (ITP) (ADK4)
   AMP + ITP ⇌ ADP + IDP  (cytosol)
   Genes: k141_49_58
   Rhea 29867, 29868; MetaNetX MNXR95453

37. Nucleoside-triphosphatase (ITP) (NTP10), EC 3.6.1.5
   H2O + ITP → H+ + IDP + Phosphate  (cytosol)
   Genes: k141_83_87
   Rhea 28330, 28331; KEGG R00719; MetaNetX MNXR100892

38. Nucleoside triphosphate pyrophosphorylase (itp) (NTPP9), EC 3.6.1.-, 3.6.1.8, 3.6.1.9
   H2O + ITP → H+ + IMP + Diphosphate  (cytosol)
   Genes: k141_58_38 or k141_82_40
   Rhea 29399, 29400; KEGG R00720; MetaNetX MNXR102056

39. Cytosine deaminase (CSND), EC 3.5.4.1
   Cytosine + H2O + H+ → Ammonium + Uracil  (cytosol)
   Genes: k141_83_105
   Rhea 20605, 20606; KEGG R00974; MetaNetX MNXR96927

40. Cytidylate kinase (CMP) (CYTK1), EC 2.7.4.14, 2.7.4.25
   ATP + CMP ⇌ ADP + CDP  (cytosol)
   Genes: k141_24_126 or k141_77_17
   Rhea 11600, 11601; KEGG R00512; MetaNetX MNXR97047

41. Nucleoside-diphosphate kinase (ATP:CDP) (NDPK3), EC 2.7.4.6
   ATP + CDP ⇌ ADP + CTP  (cytosol)
   Genes: k141_29_221 or k141_49_58
   Rhea 25237, 25238; KEGG R00570; MetaNetX MNXR101936

42. Nucleoside-triphosphatase (CTP) (NTP5), EC 3.6.1.15, 3.6.1.5
   CTP + H2O → CDP + H+ + Phosphate  (cytosol)
   Genes: k141_83_87
   Rhea 29387, 29388; KEGG R00569; MetaNetX MNXR102045

43. Pyruvate kinase(4) (PYK4), EC 2.7.1.40
   CDP + H+ + Phosphoenolpyruvate → CTP + Pyruvate  (cytosol)
   Genes: k141_14_205
   KEGG R00572; MetaNetX MNXR103373

44. Nucleoside triphosphate pyrophosphorylase (ctp) (NTPP4), EC 3.6.1.65, 3.6.1.8, 3.6.1.9
   CTP + H2O → CMP + H+ + Diphosphate  (cytosol)
   Genes: k141_29_153 or k141_58_38
   Rhea 27762, 27763; KEGG R00515; MetaNetX MNXR102053

45. Ribonucleoside triphosphate reductase  CTP (RNTR3), EC 1.17.4.2
   CTP + Reduced thioredoxin → DCTP + H2O + Oxidized thioredoxin  (cytosol)
   Genes: k141_24_28 or k141_83_120
   KEGG R02022; MetaNetX MNXR104076

46. DCTP deaminase (DCTPD), EC 3.5.4.13
   DCTP + H2O + H+ → DUTP + Ammonium  (cytosol)
   Genes: k141_77_31
   Rhea 22680, 22681; KEGG R02325; MetaNetX MNXR97201

47. DUTP diphosphatase (DUTPDP), EC 3.6.1.-, 3.6.1.23, 3.6.1.9
   DUTP + H2O → DUMP + H+ + Diphosphate  (cytosol)
   Genes: k141_50_119 or k141_58_38
   Rhea 10248, 10249; KEGG R02100; MetaNetX MNXR97822

48. 5'-nucleotidase (dUMP) (NTD1), EC 3.1.3.5, 3.1.3.89
   DUMP + H2O → Deoxyuridine + Phosphate  (cytosol)
   Genes: k141_29_123 or k141_62_33
   Rhea 29355, 29356; KEGG R02102; MetaNetX MNXR102028

49. Deoxyuridine kinase (ATP:Deoxyuridine) (DURIK1), EC 2.7.1.145, 2.7.1.21
   ATP + Deoxyuridine → ADP + DUMP + H+  (cytosol)
   Genes: k141_83_62
   Rhea 28206, 28207; KEGG R02099; MetaNetX MNXR97817

50. Thymidylate synthase (TMDS), EC 2.1.1.45
   DUMP + 5,10-Methylenetetrahydrofolate → 7,8-Dihydrofolate + DTMP  (cytosol)
   Genes: k141_24_105
   Rhea 12104, 12105; KEGG R02101; MetaNetX MNXR104889

51. DTMP kinase (DTMPK), EC 2.7.4.12, 2.7.4.13, 2.7.4.9
   ATP + DTMP ⇌ ADP + DTDP  (cytosol)
   Rhea 13517, 13518; KEGG R02094; MetaNetX MNXR97804

52. Nucleoside-diphosphate kinase (ATP:dTDP) (NDPK4), EC 2.7.4.6
   ATP + DTDP ⇌ ADP + DTTP  (cytosol)
   Genes: k141_29_221 or k141_49_58
   Rhea 27682, 27683; KEGG R02093; MetaNetX MNXR101937

53. Nucleoside triphosphate pyrophosphorylase (dttp) (NTPP7), EC 3.6.1.19, 3.6.1.9
   DTTP + H2O → DTMP + H+ + Diphosphate  (cytosol)
   Genes: k141_100_54 or k141_58_38
   Rhea 28534, 28535; KEGG R11323; MetaNetX MNXR97809

54. 5'-nucleotidase (dTMP) (NTD5), EC 3.1.3.35, 3.1.3.5, 3.1.3.89
   DTMP + H2O → Phosphate + Thymidine  (cytosol)
   Genes: k141_29_123 or k141_62_33
   Rhea 11080, 11081; KEGG R01569; MetaNetX MNXR102035

55. Thymidine kinase (ATP:thymidine) (TMDK1), EC 2.7.1.145, 2.7.1.21
   ATP + Thymidine → ADP + DTMP + H+  (cytosol)
   Genes: k141_83_62
   Rhea 19129, 19130; KEGG R01567; MetaNetX MNXR104885

56. Uridylate kinase (dUMP) (URIDK2r), EC 2.7.4.13, 2.7.4.4, 2.7.4.9
   ATP + DUMP ⇌ ADP + DUDP  (cytosol)
   Genes: k141_24_126 or k141_83_97
   Rhea 30655, 30656; KEGG R02098; MetaNetX MNXR105160

57. Nucleoside-diphosphate kinase (ATP:dUDP) (NDPK6), EC 2.7.4.6
   ATP + DUDP ⇌ ADP + DUTP  (cytosol)
   Genes: k141_29_221 or k141_49_58
   Rhea 28582, 28583; KEGG R02331; MetaNetX MNXR101938

58. Nucleoside-diphosphate kinase (ATP:dCDP) (NDPK7), EC 2.7.4.6
   ATP + DCDP ⇌ ADP + DCTP  (cytosol)
   Genes: k141_29_221 or k141_49_58
   Rhea 27678, 27679; KEGG R02326; MetaNetX MNXR101939

59. Nucleoside triphosphate pyrophosphorylase (dctp) (NTPP3), EC 3.6.1.12, 3.6.1.65, 3.6.1.9
   DCTP + H2O → DCMP + H+ + Diphosphate  (cytosol)
   Genes: k141_29_153 or k141_58_38
   Rhea 22636, 22637; KEGG R01668; MetaNetX MNXR97203

60. Cytidylate kinase (dCMP) (CYTK2), EC 2.7.4.13, 2.7.4.14, 2.7.4.25
   ATP + DCMP ⇌ ADP + DCDP  (cytosol)
   Genes: k141_24_126
   Rhea 25094, 25095; KEGG R01665; MetaNetX MNXR97053

61. 5'-nucleotidase (dCMP) (NTD3), EC 3.1.3.5, 3.1.3.89
   DCMP + H2O → Deoxycytidine + Phosphate  (cytosol)
   Genes: k141_29_123 or k141_62_33
   Rhea 29363, 29364; KEGG R01664; MetaNetX MNXR102033

62. Deoxycytidine deaminase (DCYTD), EC 3.5.4.5
   Deoxycytidine + H2O + H+ → Deoxyuridine + Ammonium  (cytosol)
   Genes: k141_77_31
   Rhea 13433, 13434; KEGG R02485; MetaNetX MNXR97207

63. Ribonucleoside-triphosphate reductase (CTP) (flavodoxin) (RNTR3c)
   CTP + Flavodoxin (reduced) - obsolete → DCTP + Flavodoxin (oxidized) - obsolete + H2O  (cytosol)
   Genes: k141_24_28 or (k141_22_33 and k141_24_28) or (k141_24_28 and k141_75_71)
   MetaNetX MNXR104077

64. Ribonucleoside-diphosphate reductase (CDP) (RNDR3), EC 1.17.4.1
   CDP + Reduced thioredoxin → DCDP + H2O + Oxidized thioredoxin  (cytosol)
   Genes: k141_40_44 or k141_75_10 or k141_79_47 or k141_83_120 or k141_83_179 or (k141_40_44 and k141_79_47) or (k141_40_44 and k141_83_120)
   KEGG R02024; MetaNetX MNXR104064

65. Diguanylate cyclase (DGUNC)
   2 GTP → Cyclic diguanosine monophosphate + 2 Diphosphate  (cytosol)
   Genes: k141_33_2 or k141_60_11 or k141_73_44 or k141_75_281 or k141_75_78
   MetaNetX MNXR97353

66. GTP diphosphohydrolase (GTPH1), EC 3.6.1.5
   GTP + 2 H2O → GMP + 2 H+ + 2 Phosphate  (cytosol)
   Genes: k141_29_128
   MetaNetX MNXR100458

67. GTP amine hydrolysis (spontaneous) (GTPHs)
   GTP + H2O + H+ → Ammonium + XTP  (cytosol)
   Genes: none (spontaneous)
   MetaNetX MNXR100459

68. Nucleoside triphosphate pyrophosphorylase (xtp) (NTPP11), EC 3.6.1.-, 3.6.1.66
   H2O + XTP → H+ + Diphosphate + Xanthosine 5'-phosphate  (cytosol)
   Genes: k141_58_38 or k141_82_40
   Rhea 28610, 28611; KEGG R02720; MetaNetX MNXR102051

69. Guanylate cyclase (GUACYC), EC 4.6.1.1, 4.6.1.2
   GTP → 3',5'-Cyclic GMP + Diphosphate  (cytosol)
   Genes: k141_75_78
   Rhea 13665, 13666; KEGG R00434; MetaNetX MNXR100463

70. 3',5'-cyclic-nucleotide phosphodiesterase (PDE4), EC 3.1.4.17, 3.1.4.35
   3',5'-Cyclic GMP + H2O → GMP + H+  (cytosol)
   Genes: k141_64_71
   Rhea 16957, 16958; KEGG R01234; MetaNetX MNXR100078

71. Linear diguanylate phosphodiesterase (LDGUNPD)
   5-Phosphoguanylyl(3->5)guanosine + H2O → 2 GMP + H+  (cytosol)
   MetaNetX MNXR101036

72. Nucleoside-diphosphate kinase (ATP:GDP) (NDPK1), EC 2.7.4.6
   ATP + GDP ⇌ ADP + GTP  (cytosol)
   Genes: k141_29_221 or k141_49_58
   Rhea 27686, 27687; KEGG R00330; MetaNetX MNXR96119

73. Nucleoside-diphosphate kinase (ATP:UDP) (NDPK2), EC 2.7.4.6
   ATP + UDP ⇌ ADP + UTP  (cytosol)
   Genes: k141_29_221 or k141_49_58
   Rhea 25098, 25099; KEGG R00156; MetaNetX MNXR101935

74. Nucleoside triphosphate pyrophosphorylase (utp) (NTPP8), EC 3.6.1.8, 3.6.1.9
   H2O + UTP → H+ + Diphosphate + UMP  (cytosol)
   Genes: k141_100_54 or k141_58_38
   Rhea 29395, 29396; KEGG R00662; MetaNetX MNXR102055

75. Ribonucleoside triphosphate reductase  UTP (RNTR4), EC 1.17.4.2
   Reduced thioredoxin + UTP → DUTP + H2O + Oxidized thioredoxin  (cytosol)
   Genes: k141_24_28 or k141_83_120
   KEGG R02023; MetaNetX MNXR104079

76. Ribonucleoside-triphosphate reductase (UTP) (flavodoxin) (RNTR4c)
   Flavodoxin (reduced) - obsolete + UTP → DUTP + Flavodoxin (oxidized) - obsolete + H2O  (cytosol)
   Genes: k141_24_28 or (k141_22_33 and k141_24_28) or (k141_24_28 and k141_75_71)
   MetaNetX MNXR104080

77. Nicotinate-nucleotide adenylyltransferase (NNATr), EC 2.7.7.1, 2.7.7.18
   ATP + H+ + Nicotinate D-ribonucleotide ⇌ Deamino-NAD+ + Diphosphate  (cytosol)
   Genes: k141_24_11
   Rhea 22860, 22861; KEGG R03005; MetaNetX MNXR101978

78. 5'-nucleotidase (XMP) (NTD10pp), EC 3.1.3.5
   H2O + Xanthosine 5'-phosphate → Phosphate + Xanthosine  (periplasm)
   Genes: k141_62_33
   Rhea 28530, 28531; KEGG R02719; MetaNetX MNXR102029

79. 5'-nucleotidase (dIMP) (periplasm) (NTD12pp)
   DIMP C10H12N4O7P + H2O → Deoxyinosine + Phosphate  (periplasm)
   Genes: k141_62_33
   Rhea 29383, 29384; MetaNetX MNXR102031

80. 5'-nucleotidase (dUMP) (NTD1pp), EC 3.1.3.5, 3.1.3.89
   DUMP + H2O → Deoxyuridine + Phosphate  (periplasm)
   Genes: k141_62_33
   Rhea 29355, 29356; KEGG R02102; MetaNetX MNXR102028

81. 5'-nucleotidase (UMP) (NTD2pp), EC 3.1.3.5
   H2O + UMP → Phosphate + Uridine  (periplasm)
   Genes: k141_62_33
   Rhea 29359, 29360; KEGG R00963; MetaNetX MNXR102032

82. 5'-nucleotidase (dCMP) (NTD3pp), EC 3.1.3.5, 3.1.3.89
   DCMP + H2O → Deoxycytidine + Phosphate  (periplasm)
   Genes: k141_62_33
   Rhea 29363, 29364; KEGG R01664; MetaNetX MNXR102033

83. 5'-nucleotidase (CMP) (NTD4), EC 3.1.3.5, 3.1.3.91
   CMP + H2O → Cytidine + Phosphate  (cytosol)
   Genes: k141_29_123 or k141_62_33
   Rhea 29367, 29368; KEGG R00511; MetaNetX MNXR102034

84. ATP:cytidine 5'-phosphotransferase (CYTDK1), EC 2.7.1.213, 2.7.1.48
   ATP + Cytidine → ADP + CMP + H+  (cytosol)
   Genes: k141_62_62 or k141_79_10
   Rhea 24674, 24675; KEGG R00513; MetaNetX MNXR97041

85. Cytidine kinase (GTP) (CYTDK2), EC 2.7.1.213, 2.7.1.48
   Cytidine + GTP → CMP + GDP + H+  (cytosol)
   Genes: k141_62_62 or k141_79_10
   Rhea 28162, 28163; KEGG R00517; MetaNetX MNXR97042

86. 5'-nucleotidase (dTMP) (NTD5pp), EC 3.1.3.35, 3.1.3.5, 3.1.3.89
   DTMP + H2O → Phosphate + Thymidine  (periplasm)
   Genes: k141_62_33
   Rhea 11080, 11081; KEGG R01569; MetaNetX MNXR102035

87. 5'-nucleotidase (dAMP) (NTD6pp), EC 3.1.3.5, 3.1.3.89
   DAMP + H2O → Deoxyadenosine + Phosphate  (periplasm)
   Genes: k141_62_33
   Rhea 29371, 29372; KEGG R02088; MetaNetX MNXR102036

88. 5'-nucleotidase (AMP) (NTD7), EC 3.1.3.5
   AMP + H2O → Adenosine + Phosphate  (cytosol)
   Genes: k141_29_123 or k141_62_33
   Rhea 29375, 29376; KEGG R00183; MetaNetX MNXR102037

89. Adenosine deaminase (ADA), EC 3.5.4.4
   Adenosine + H2O + H+ → Inosine + Ammonium  (cytosol)
   Genes: k141_83_105
   Rhea 24408, 24409; KEGG R01560; MetaNetX MNXR95432

90. Adenosine kinase (ADNK1), EC 2.7.1.20, 2.7.1.74
   Adenosine + ATP → ADP + AMP + H+  (cytosol)
   Genes: k141_14_314 or k141_49_58
   Rhea 20824, 20825; KEGG R00185; MetaNetX MNXR95456

91. 5'-nucleotidase (dGMP) (NTD8pp), EC 3.1.3.5, 3.1.3.89
   DGMP + H2O → Deoxyguanosine + Phosphate  (periplasm)
   Genes: k141_62_33
   Rhea 29379, 29380; KEGG R01968; MetaNetX MNXR102038

92. Nucleoside-triphosphatase (GTP) (NTP3), EC 3.6.1.15, 3.6.1.5, 3.6.5.1, 3.6.5.2, 3.6.5.3, 3.6.5.4, 3.6.5.5, 3.6.5.6
   GTP + H2O → GDP + H+ + Phosphate  (cytosol)
   Genes: k141_21_31 or k141_29_108 or k141_50_66 or k141_83_80 or k141_83_87 or (k141_21_19 and k141_21_31 and k141_82_40 and k141_83_157)
   Rhea 19669, 19670; KEGG R00335; MetaNetX MNXR102043

93. Nucleoside triphosphate pyrophosphorylase (gtp) (NTPP2), EC 3.6.1.-, 3.6.1.8, 3.6.1.9
   GTP + H2O → GMP + H+ + Diphosphate  (cytosol)
   Genes: k141_14_255 or k141_58_38
   Rhea 29391, 29392; KEGG R00426; MetaNetX MNXR102052

94. Nucleoside triphosphate pyrophosphorylase (atp) (NTPP6), EC 3.6.1.8, 3.6.1.9
   ATP + H2O → AMP + H+ + Diphosphate  (cytosol)
   Genes: k141_58_38
   Rhea 14245, 14246; KEGG R00087; MetaNetX MNXR102054

95. Nucleoside triphosphate tripolyhydrolase (NTPTP2)
   GTP + H2O → Guanosine + Inorganic triphosphate  (cytosol)
   Genes: k141_50_118
   Rhea 30559, 30560; MetaNetX MNXR102058

96. Pyruvate kinase(2) (PYK2), EC 2.7.1.40
   H+ + Phosphoenolpyruvate + UDP → Pyruvate + UTP  (cytosol)
   Genes: k141_14_205
   KEGG R00659; MetaNetX MNXR103372

97. Pyruvate kinase(3) (PYK3), EC 2.7.1.40
   GDP + H+ + Phosphoenolpyruvate → GTP + Pyruvate  (cytosol)
   Genes: k141_14_205
   Rhea 30295, 30296; KEGG R00430; MetaNetX MNXR100460

98. Ribonucleoside-diphosphate reductase (ADP) (RNDR1), EC 1.17.4.1
   ADP + Reduced thioredoxin → DADP + H2O + Oxidized thioredoxin  (cytosol)
   Genes: k141_40_44 or k141_75_10 or k141_79_47 or k141_83_120 or k141_83_179 or (k141_40_44 and k141_79_47) or (k141_40_44 and k141_83_120)
   KEGG R02017; MetaNetX MNXR104060

99. Deoxyadenylate kinase (DADK), EC 2.7.4.11, 2.7.4.13, 2.7.4.3
   ATP + DAMP ⇌ ADP + DADP  (cytosol)
   Genes: k141_49_58
   Rhea 23100, 23101; KEGG R01547; MetaNetX MNXR96117

100. Nucleoside-diphosphate kinase (ATP:dADP) (NDPK8), EC 2.7.4.6
   ATP + DADP ⇌ ADP + DATP  (cytosol)
   Genes: k141_29_221 or k141_49_58
   Rhea 27674, 27675; KEGG R01137; MetaNetX MNXR101940

101. DATP amine hydrolysis (spontaneous) (DATPHs)
   DATP + H2O + H+ → DITP(4-) + Ammonium  (cytosol)
   Genes: none (spontaneous)
   MetaNetX MNXR97174

102. Nucleoside-triphosphatase (dITP) (NTP11)
   DITP(4-) + H2O → DIDP; 2'-deoxyinosine-5'-diphosphate(3-) + H+ + Phosphate  (cytosol)
   Genes: k141_82_40
   Rhea 30859, 30860; MetaNetX MNXR102040

103. Nucleoside triphosphate pyrophosphorylase (ditp) (NTPP10), EC 3.6.1.-, 3.6.1.66
   DITP(4-) + H2O → DIMP C10H12N4O7P + H+ + Diphosphate  (cytosol)
   Genes: k141_58_38 or k141_82_40
   Rhea 28342, 28343; KEGG R03531; MetaNetX MNXR102050

104. 5'-nucleotidase (dIMP) (NTD12)
   DIMP C10H12N4O7P + H2O → Deoxyinosine + Phosphate  (cytosol)
   Genes: k141_29_123
   Rhea 29383, 29384; MetaNetX MNXR102031

105. Nucleoside triphosphate pyrophosphorylase (datp) (NTPP5), EC 3.6.1.19, 3.6.1.9
   DATP + H2O → DAMP + H+ + Diphosphate  (cytosol)
   Genes: k141_58_38
   Rhea 28334, 28335; MetaNetX MNXR97173

106. 5'-nucleotidase (dAMP) (NTD6), EC 3.1.3.5, 3.1.3.89
   DAMP + H2O → Deoxyadenosine + Phosphate  (cytosol)
   Genes: k141_29_123 or k141_62_33
   Rhea 29371, 29372; KEGG R02088; MetaNetX MNXR102036

107. Deoxyadenosine deaminase (DADA), EC 3.5.4.4
   Deoxyadenosine + H2O + H+ → Deoxyinosine + Ammonium  (cytosol)
   Genes: k141_83_105
   Rhea 28190, 28191; KEGG R02556; MetaNetX MNXR97076

108. Ribonucleoside-diphosphate reductase (GDP) (RNDR2), EC 1.17.4.1
   GDP + Reduced thioredoxin → DGDP + H2O + Oxidized thioredoxin  (cytosol)
   Genes: k141_40_44 or k141_75_10 or k141_79_47 or k141_83_120 or k141_83_179 or (k141_40_44 and k141_79_47) or (k141_40_44 and k141_83_120)
   KEGG R02019; MetaNetX MNXR104062

109. Deoxyguanylate kinase (dGMP:ATP) (DGK1), EC 2.7.4.12, 2.7.4.13, 2.7.4.8
   ATP + DGMP ⇌ ADP + DGDP  (cytosol)
   Genes: k141_24_12
   Rhea 12697, 12698; KEGG R02090; MetaNetX MNXR97320

110. Nucleoside-diphosphate kinase (ATP:dGDP) (NDPK5), EC 2.7.4.6
   ATP + DGDP ⇌ ADP + DGTP  (cytosol)
   Genes: k141_29_221 or k141_49_58
   Rhea 27690, 27691; KEGG R01857; MetaNetX MNXR96118

111. Nucleoside triphosphate pyrophosphorylase (dgtp) (NTPP1), EC 3.6.1.-, 3.6.1.19, 3.6.1.9
   DGTP + H2O → DGMP + H+ + Diphosphate  (cytosol)
   Genes: k141_14_255 or k141_58_38
   Rhea 28362, 28363; KEGG R01855; MetaNetX MNXR102049

112. 5'-nucleotidase (dGMP) (NTD8), EC 3.1.3.5, 3.1.3.89
   DGMP + H2O → Deoxyguanosine + Phosphate  (cytosol)
   Genes: k141_29_123 or k141_62_33
   Rhea 29379, 29380; KEGG R01968; MetaNetX MNXR102038

113. Nucleoside triphosphate tripolyhydrolase (NTPTP1), EC 3.1.5.1
   DGTP + H2O → Deoxyguanosine + Inorganic triphosphate  (cytosol)
   Genes: k141_50_118
   Rhea 15193, 15194; KEGG R01856; MetaNetX MNXR102057

114. Ribonucleoside-diphosphate reductase (UDP) (RNDR4), EC 1.17.4.1
   Reduced thioredoxin + UDP → DUDP + H2O + Oxidized thioredoxin  (cytosol)
   Genes: k141_40_44 or k141_75_10 or k141_79_47 or k141_83_120 or k141_83_179 or (k141_40_44 and k141_79_47) or (k141_40_44 and k141_83_120)
   KEGG R02018; MetaNetX MNXR104066

115. Ribonucleoside triphosphate reductase  ATP (RNTR1), EC 1.17.4.2
   ATP + Reduced thioredoxin → DATP + H2O + Oxidized thioredoxin  (cytosol)
   Genes: k141_24_28 or k141_83_120
   KEGG R02014; MetaNetX MNXR104070

116. Ribonucleoside-triphosphate reductase (ATP) (flavodoxin) (RNTR1c)
   ATP + Flavodoxin (reduced) - obsolete → DATP + Flavodoxin (oxidized) - obsolete + H2O  (cytosol)
   Genes: k141_24_28 or (k141_22_33 and k141_24_28) or (k141_24_28 and k141_75_71)
   MetaNetX MNXR104071

117. Ribonucleoside triphosphate reductase  GTP (RNTR2), EC 1.17.4.2
   GTP + Reduced thioredoxin → DGTP + H2O + Oxidized thioredoxin  (cytosol)
   Genes: k141_24_28 or k141_83_120
   KEGG R02020; MetaNetX MNXR104073

118. Ribonucleoside-triphosphate reductase (GTP) (flavodoxin) (RNTR2c)
   Flavodoxin (reduced) - obsolete + GTP → DGTP + Flavodoxin (oxidized) - obsolete + H2O  (cytosol)
   Genes: k141_24_28 or (k141_22_33 and k141_24_28) or (k141_24_28 and k141_75_71)
   MetaNetX MNXR104074

Genes: k141_29_123, k141_83_105, k141_49_58, k141_14_314, k141_14_255, k141_23_87, k141_49_59, k141_50_376, k141_82_186, k141_80_11, k141_75_167, k141_83_284, k141_62_62, k141_79_10, k141_24_126, k141_77_17, k141_77_31, k141_24_12, k141_33_2, k141_60_11, k141_73_44, k141_75_281, k141_75_78, k141_77_15, k141_83_62, k141_26_14, k141_71_74, k141_50_119, k141_58_38, k141_29_128, k141_22_38, k141_29_221, k141_24_11, k141_62_33, k141_83_87, k141_82_40, k141_21_31, k141_29_108, k141_50_66, k141_83_80, k141_21_19, k141_83_157, k141_29_153, k141_100_54, k141_50_118, k141_64_71, k141_14_205, k141_40_44, k141_75_10, k141_79_47, k141_83_120, k141_83_179, k141_24_28, k141_22_33, k141_75_71, k141_24_105, k141_83_97, k141_14_324